Generic genome-scale metabolic model of Homo sapiens (QuantitativeBiology/ai-hackathon-humangem): Retinol metabolism
Organism: Homo sapiens
94 reactions and 122 genes.

1. retinol: NADP+ oxidoreductase (MAR06632), EC 1.1.1.300
   NADP+ + retinol -> H+ + NADPH + retinal  (endoplasmic reticulum)
   Genes: RDH11 or DHRS9 or RDH8 or RDH10 or RDH12 or DHRS3

2. retinal:NAD+ oxidoreductase (MAR06647), EC 1.2.1.36
   H2O + NAD+ + retinal -> 2 H+ + NADH + retinoate  (endoplasmic reticulum)
   Genes: ALDH1A2 or ALDH1A1

3. unspecific monooxygenase (retinoate) (MAR06658), EC 1.14.14.1
   H+ + NADPH + O2 + retinoate -> 18-hydroxy-all-trans-retinoate + H2O + NADP+  (endoplasmic reticulum)
   Genes: CYP3A43 or CYP2D6 or CYP3A5 or CYP2C18 or CYP2E1 or CYP2J2 or CYP1B1 or CYP2C9 or CYP2C8 or CYP1A1 or CYP1A2 or CYP4B1 or CYP2U1 or CYP3A4 or CYP3A7 or CYP2C19 or CYP2S1 or CYP4F11 or CYP4Z1 or CYP4F12 or CYP4F8 or CYP2B6 or CYP2F1 or CYP2A13 or CYP2A7 or CYP2A6
   Evidence: PMID 12091498, 10823918

4. 9-cis-retinoate to retinoate conversion (MAR06660)
   9-cis-retinoate <-> retinoate  (endoplasmic reticulum)
   Evidence: PMID 9647871

5. 13-cis-retinoate to retinoate conversion (MAR06662)
   13-cis-retinoate <-> retinoate  (endoplasmic reticulum)
   Evidence: PMID 9647871

6. retinal dehydrogenase (13-cis-retinal) (MAR06674), EC 1.2.1.36
   13-cis-retinal + H2O + NAD+ <-> 2 H+ + NADH + retinoate  (endoplasmic reticulum)
   Genes: ALDH1A2 or ALDH1A1
   Evidence: PMID 10559215

7. cytochrome P450 (retinoate) (MAR06701), EC 1.14.-.-
   H+ + NADPH + O2 + retinoate -> 4-hydroxy-all-trans-retinoate + H2O + NADP+  (endoplasmic reticulum)
   Genes: CYP26A1 or CYP26C1
   Evidence: PMID 14532297

8. cytochrome P450 (4-hydroxy-all-trans-retinoate) (MAR06703), EC 1.14.-.-
   4-hydroxy-all-trans-retinoate + H+ + NADPH + O2 -> 4-oxo-all-trans-retinoate + 2 H2O + NADP+  (endoplasmic reticulum)
   Genes: CYP26B1 or CYP26C1
   Evidence: PMID 14532297

9. glucuronosyltransferase (4-hydroxy-all-trans-retinoate) (MAR06705), EC 2.4.1.17
   4-hydroxy-all-trans-retinoate + UDP-glucuronate -> H+ + rac-4-hydroxy-4-O-(beta-D-glucuronide)-all-trans-retinoate + UDP  (endoplasmic reticulum)
   Genes: UGT2B10 or UGT2A3 or UGT2B28 or UGT3A1 or UGT2B4 or UGT1A6 or UGT3A2 or UGT2B7 or UGT2A1 or UGT2B15 or UGT2B17 or UGT2B11 or UGT1A5 or UGT1A9 or UGT1A1 or UGT1A8 or UGT1A10 or UGT1A3 or UGT1A7 or UGT1A4

10. glucuronosyltransferase (retinoate) (MAR08713), EC 2.4.1.17
   retinoate + UDP-glucuronate -> retinoyl-glucuronide + UDP  (endoplasmic reticulum)
   Genes: UGT1A1 or UGT1A8 or UGT1A10

11. cytochrome P450 (retinal) (MAR06649), EC 1.14.14.1
   H+ + NADPH + O2 + retinal -> 4-OH-retinal + H2O + NADP+  (endoplasmic reticulum)
   Genes: CYP1A2
   Evidence: PMID 9647871

12. retinol binding protein (retinal) (MAR06650)
   retinal -> 9-cis-retinal  (endoplasmic reticulum)
   Genes: RBP2 or RBP1
   Evidence: PMID 9647871

13. retinal dehydrogenase (9-cis-retinal) (MAR06652), EC 1.2.1.36
   9-cis-retinal + H2O + NAD+ <-> 9-cis-retinoate + 2 H+ + NADH  (endoplasmic reticulum)
   Genes: ALDH1A2 or ALDH1A1
   Evidence: PMID 11007799, 11279029, 10559215

14. cytochrome P450 (9-cis-retinoate) (MAR06665), EC 1.14.-.-
   9-cis-retinoate + H+ + NADPH + O2 -> H2O + NADP+ + 4-hydroxy-9-cis-retinoate  (endoplasmic reticulum)
   Genes: CYP2C9 or CYP2C8 or CYP3A4 or CYP3A7 or CYP26A1 or CYP26C1
   Evidence: PMID 11911845, 29476041, 14532297

15. cytochrome P450 (4-hydroxy-9-cis-retinoate) (MAR20200), EC 1.14.-.-
   H+ + NADPH + O2 + 4-hydroxy-9-cis-retinoate -> 4-oxo-9-cis-retinoate + 2 H2O + NADP+  (endoplasmic reticulum)
   Genes: CYP2C9 or CYP2C8 or CYP3A4 or CYP26C1
   Evidence: PMID 11911845, 14532297
   Note: CYP26C1 is the enzyme curated for this step (RHEA:75855, PMID:14532297); the other isoforms rest on correlation with CYP activities in human liver microsomes (PMID:11911845).

16. glucuronosyltransferase (4-oxo-9-cis-retinoate) (MAR06669), EC 2.4.1.17
   4-oxo-9-cis-retinoate + UDP-glucuronate -> 4-oxo-9-cis-retinoyl-beta-glucuronide + UDP  (endoplasmic reticulum)
   Genes: UGT2B10 or UGT2A3 or UGT2B28 or UGT3A1 or UGT2B4 or UGT1A6 or UGT3A2 or UGT2B7 or UGT2A1 or UGT2B15 or UGT2B17 or UGT2B11 or UGT1A5 or UGT1A9 or UGT1A1 or UGT1A8 or UGT1A10 or UGT1A3 or UGT1A7 or UGT1A4
   Evidence: PMID 8295481

17. glucuronosyltransferase (9-cis-retinoate) (MAR06667), EC 2.4.1.17
   9-cis-retinoate + UDP-glucuronate -> 9-cis-retinoyl-beta-D-glucuronide + UDP  (endoplasmic reticulum)
   Genes: UGT2B10 or UGT2A3 or UGT2B28 or UGT3A1 or UGT2B4 or UGT1A6 or UGT3A2 or UGT2B7 or UGT2A1 or UGT2B15 or UGT2B17 or UGT2B11 or UGT1A5 or UGT1A9 or UGT1A1 or UGT1A8 or UGT1A10 or UGT1A3 or UGT1A7 or UGT1A4
   Evidence: PMID 8295481

18. cytochrome P450 (9-cis-retinal) (MAR06654), EC 1.14.14.1
   9-cis-retinal + H+ + NADPH + O2 -> 4-OH-9-cis-retinal + H2O + NADP+  (endoplasmic reticulum)
   Genes: CYP1A2
   Evidence: PMID 9647871

19. cytochrome P450 (4-OH-9-cis-retinal) (MAR06656), EC 1.14.14.1
   4-OH-9-cis-retinal + H+ + NADPH + O2 -> 4-oxo-9-cis-retinal + 2 H2O + NADP+  (endoplasmic reticulum)
   Genes: CYP1A2

20. 13-cis-retinal to retinal conversion (MAR06673)
   13-cis-retinal <-> retinal  (endoplasmic reticulum)
   Evidence: PMID 9647871

21. retinol:NAD+ oxidoreductase (MAR06633), EC 1.1.1.1, 1.1.1.105
   NAD+ + retinol -> H+ + NADH + retinal  (endoplasmic reticulum)
   Genes: HSD17B6 or RDH5 or SDR16C5 or ADH6 or ADH1A or ADH7 or ADH1B or ADH5 or ADH4 or ADH1C

22. cytochrome P450 (retinol) (MAR06642), EC 1.14.-.-
   H+ + NADPH + O2 + retinol -> 4-hydroxyvitamin A1 + H2O + NADP+  (endoplasmic reticulum)
   Genes: CYP26B1
   Evidence: PMID 9581846

23. 9-cis-retinol:NAD+ oxidoreductase (MAR06644), EC 1.1.1.105
   9-cis-retinal + H+ + NADH <-> 9-cis-retinol + NAD+  (cytosol)
   Genes: HSD17B6 or RDH5 or RDH16 or RLBP1 or DHRS4 or DHRS4L2 or ADH4 or RBP3

24. cytochrome P450 (9-cis-retinal) (MAR06653), EC 1.14.14.1
   9-cis-retinal + H+ + NADPH + O2 -> 4-OH-9-cis-retinal + H2O + NADP+  (cytosol)
   Genes: CYP1A2
   Evidence: PMID 9647871

25. cytochrome P450 (4-OH-9-cis-retinal) (MAR06655), EC 1.14.14.1
   4-OH-9-cis-retinal + H+ + NADPH + O2 -> 4-oxo-9-cis-retinal + 2 H2O + NADP+  (cytosol)
   Genes: CYP1A2

26. 9,13-cis-retinoate to 9-cis-retinoate conversion (MAR06663), EC 5.-.-.-
   9,13-cis-retinoate <-> 9-cis-retinoate  (cytosol)
   Evidence: PMID 9380738

27. 9-cis-retinoate to retinoate conversion (MAR06659)
   9-cis-retinoate <-> retinoate  (cytosol)
   Evidence: PMID 9647871

28. unspecific monooxygenase (retinoate) (MAR06657), EC 1.14.14.1
   H+ + NADPH + O2 + retinoate -> 18-hydroxy-all-trans-retinoate + H2O + NADP+  (cytosol)
   Genes: CYP3A43 or CYP2D6 or CYP3A5 or CYP2C18 or CYP2E1 or CYP2J2 or CYP1B1 or CYP2C9 or CYP2C8 or CYP1A1 or CYP1A2 or CYP4B1 or CYP3A4 or CYP3A7 or CYP2C19 or CYP2S1 or CYP4F11 or CYP4Z1 or CYP4F12 or CYP4F8 or CYP2B6 or CYP2F1 or CYP2A13 or CYP2A7 or CYP2A6
   Evidence: PMID 12091498, 10823918

29. 13-cis-retinoate to retinoate conversion (MAR06661)
   13-cis-retinoate <-> retinoate  (cytosol)
   Evidence: PMID 9647871

30. cytochrome P450 (retinoate) (MAR06700), EC 1.14.-.-
   H+ + NADPH + O2 + retinoate -> 4-hydroxy-all-trans-retinoate + H2O + NADP+  (cytosol)
   Genes: CYP26A1 or CYP2C9 or CYP2C8 or CYP26C1
   Evidence: PMID 22020119, 11093772, 10484078, 14532297

31. cytochrome P450 (4-hydroxy-all-trans-retinoate) (MAR06702), EC 1.14.-.-
   4-hydroxy-all-trans-retinoate + H+ + NADPH + O2 -> 4-oxo-all-trans-retinoate + 2 H2O + NADP+  (cytosol)
   Genes: CYP26B1 or CYP26C1
   Evidence: PMID 14532297

32. 4-oxo-13-cis-retinoate to 4-oxo-all-trans-retinoate conversion (MAR08704)
   4-oxo-13-cis-retinoate <-> 4-oxo-all-trans-retinoate  (cytosol)
   Evidence: PMID 1599515, 6120808
   Note: The isomerisation is documented in rat in vivo (PMID:1599515); whether it occurs in human, or is an artefact of analysis, is not resolved (PMID:6120808).

33. glucuronosyltransferase (4-hydroxy-all-trans-retinoate) (MAR06704), EC 2.4.1.17
   4-hydroxy-all-trans-retinoate + UDP-glucuronate -> H+ + rac-4-hydroxy-4-O-(beta-D-glucuronide)-all-trans-retinoate + UDP  (cytosol)
   Genes: UGT2B10 or UGT2A3 or UGT2B28 or UGT3A1 or UGT2B4 or UGT1A6 or UGT3A2 or UGT2B7 or UGT2A1 or UGT2B15 or UGT2B17 or UGT2B11 or UGT1A5 or UGT1A9 or UGT1A1 or UGT1A8 or UGT1A10 or UGT1A3 or UGT1A7 or UGT1A4

34. retinoate reduction (MAR08698)
   2 H+ + NADPH + retinoate <-> H2O + NADP+ + retinal  (cytosol)

35. retinal:NAD+ oxidoreductase (MAR06646), EC 1.2.1.36
   H2O + NAD+ + retinal -> 2 H+ + NADH + retinoate  (cytosol)
   Genes: ALDH1A2 or ALDH1A1 or ALDH1A3

36. retinoate activation (MAR08712)
   ATP + CoA + retinoate -> AMP + PPi + retinoyl-CoA  (cytosol)

37. cytochrome P450 (retinal) (MAR06648), EC 1.14.14.1
   H+ + NADPH + O2 + retinal -> 4-OH-retinal + H2O + NADP+  (cytosol)
   Genes: CYP1A2
   Evidence: PMID 9647871

38. all-trans-Retinal 11-cis-trans-isomerase (MAR06651)
   retinal -> 11-cis-retinal  (cytosol)
   Genes: RBP2 or RBP1

39. 11-cis-retinol:NAD+ oxidoreductase (MAR06638), EC 1.1.1.105
   11-cis-retinal + H+ + NADH <-> 11-cis-retinol + NAD+  (cytosol)
   Genes: HSD17B6 or RDH5 or RDH16 or RLBP1 or DHRS4 or DHRS4L2 or RBP3

40. phosphatidylcholine:retinol O-acyltransferase (MAR06639), EC 2.3.1.135, 2.3.1.75
   11-cis-retinol + PC-LD pool -> 1-lysolecithin pool + retinyl-ester  (cytosol)
   Genes: DGAT2 or RBP2 or RBP1 or LRAT or AWAT2 or DGAT1 or AWAT1

41. carboxylesterase (retinyl-ester) (MAR06636), EC 3.1.1.1, 3.1.1.3
   H2O + retinyl-ester -> H+ + retinol + fatty acid pool  (cytosol)
   Genes: PNPLA4 or LIPE or PNPLA3 or LIPG or AADAC or DAGLA or RBP4 or CES5A or DAGLB or LIPC or CEL or CES3 or CES2 or PNLIP or PNPLA2 or LIPF or PNLIPRP1 or CES1 or PNLIPRP3 or PNLIPRP2

42. retinol: NADP+ oxidoreductase (MAR06630), EC 1.1.1.300
   NADP+ + retinol -> H+ + NADPH + retinal  (cytosol)
   Genes: RDH11 or DHRS9 or RDH8 or RDH10 or RDH12 or DHRS3

43. 13-cis-retinal to retinal conversion (MAR06672)
   13-cis-retinal <-> retinal  (cytosol)
   Evidence: PMID 9647871

44. APE hydrolysis (MAR06690)
   APE + H+ + H2O <-> PE-LD pool + retinal  (cytosol)

45. A2PE-H2 hydrolysis (MAR06691)
   A2PE-H2 + H2O <-> APE + H+ + retinal  (cytosol)

46. 9-cis-retinal to retinal conversion (MAR08702)
   9-cis-retinal <-> retinal  (cytosol)

47. retinol:NAD+ oxidoreductase (MAR06631), EC 1.1.1.1, 1.1.1.105
   NAD+ + retinol -> H+ + NADH + retinal  (cytosol)
   Genes: HSD17B6 or RDH5 or SDR16C5 or ADH6 or ADH1A or ADH7 or ADH1B or ADH5 or ADH4 or ADH1C

48. cytochrome P450 (retinol) (MAR06634), EC 1.14.-.-
   NADPH + O2 + retinol -> 4-oxoretinol + H+ + H2O + NADP+  (cytosol)
   Genes: CYP26A1

49. phosphatidylcholine:retinol O-acyltransferase (MAR06635), EC 2.3.1.135, 2.3.1.75
   PC-LD pool + retinol -> 1-lysolecithin pool + retinyl-ester  (cytosol)
   Genes: DGAT2 or RBP2 or RBP1 or LRAT or AWAT2 or DGAT1

50. all-trans-retinyl ester acylhydrolase, 11-cis-retinol forming (MAR06637), EC 3.1.1.64
   H2O + retinyl-ester -> 11-cis-retinol + H+ + fatty acid pool  (cytosol)
   Genes: RPE65

51. Palmitoyl-CoA:retinol O-acyltransferase (MAR06671), EC 2.3.1.75, 2.3.1.76, 2.3.1.135
   11-cis-retinol + palmitoyl-CoA <-> 11-cis-retinyl-palmitate + CoA  (cytosol)
   Genes: DGAT2 or LRAT or AWAT2 or DGAT1 or AWAT1

52. 11-cis-retinol: NADP+ oxidoreductase (MAR08709), EC 1.1.1.105
   11-cis-retinal + H+ + NADPH <-> 11-cis-retinol + NADP+  (cytosol)
   Genes: HSD17B6 or RDH5 or RDH16 or RLBP1 or DHRS4 or DHRS4L2 or RBP3

53. all-trans-Retinol 11-cis-trans-isomerase (MAR08711)
   11-cis-retinol <-> retinol  (cytosol)

54. scavenger receptor class F (retinol) (MAR06640), EC 4.2.1.-
   retinol -> anhydroretinol + H2O  (cytosol)
   Genes: SCARF2
   Evidence: PMID 9581846

55. cytochrome P450 (retinol) (MAR06641), EC 1.14.-.-
   H+ + NADPH + O2 + retinol -> 4-hydroxyvitamin A1 + H2O + NADP+  (cytosol)
   Genes: CYP26B1
   Evidence: PMID 9581846

56. retinol binding protein (retinol) (MAR06643)
   retinol -> 9-cis-retinol  (cytosol)
   Genes: RBP2 or RBP1

57. retinol binding protein (retinol) (MAR06645)
   retinol -> 13-cis-retinol  (cytosol)
   Genes: RBP2 or RBP1

58. retinol dehydrogenase (13-cis-retinal) (MAR08710), EC 1.1.1.315
   13-cis-retinal + H+ + NADH <-> 13-cis-retinol + NAD+  (cytosol)
   Genes: RDH5

59. cytochrome P450 (9-cis-retinoate) (MAR06664), EC 1.14.-.-
   9-cis-retinoate + H+ + NADPH + O2 -> H2O + NADP+ + 4-hydroxy-9-cis-retinoate  (cytosol)
   Genes: CYP2C9 or CYP2C8 or CYP3A4 or CYP3A7 or CYP26A1 or CYP26C1
   Evidence: PMID 11911845, 29476041, 14532297

60. cytochrome P450 (4-hydroxy-9-cis-retinoate) (MAR20199), EC 1.14.-.-
   H+ + NADPH + O2 + 4-hydroxy-9-cis-retinoate -> 4-oxo-9-cis-retinoate + 2 H2O + NADP+  (cytosol)
   Genes: CYP2C9 or CYP2C8 or CYP3A4 or CYP26C1
   Evidence: PMID 11911845, 14532297
   Note: CYP26C1 is the enzyme curated for this step (RHEA:75855, PMID:14532297); the other isoforms rest on correlation with CYP activities in human liver microsomes (PMID:11911845).

61. glucuronosyltransferase (4-oxo-9-cis-retinoate) (MAR06668), EC 2.4.1.17
   4-oxo-9-cis-retinoate + UDP-glucuronate <-> 4-oxo-9-cis-retinoyl-beta-glucuronide + UDP  (cytosol)
   Genes: UGT2B10 or UGT2A3 or UGT2B28 or UGT3A1 or UGT2B4 or UGT1A6 or UGT3A2 or UGT2B7 or UGT2A1 or UGT2B15 or UGT2B17 or UGT2B11 or UGT1A5 or UGT1A9 or UGT1A1 or UGT1A8 or UGT1A10 or UGT1A3 or UGT1A7 or UGT1A4
   Evidence: PMID 8295481

62. 4-oxo-9-cis-retinoate reduction (MAR06670), EC 1.1.1.-
   4-oxo-9-cis-retinoate + H+ + NADPH <-> 9-cis-4-oxo-13,14-dihydro-retinoate + NADP+  (cytosol)
   Genes: HTATIP2 or MDH1B or RDH12 or CBR4 or CTBP1 or RDH13 or BDH2 or HSD11B1L or SDR9C7 or SDR16C5 or HSD11B2 or SDR42E2 or SDR42E1 or WWOX or AKR1C1 or ADH5 or AKR1B10 or HSD17B11 or AKR1C4 or HSD17B8 or AKR1B15 or RDH14
   Evidence: PMID 12117568

63. glucuronosyltransferase (9-cis-retinoate) (MAR06666), EC 2.4.1.17
   9-cis-retinoate + UDP-glucuronate -> 9-cis-retinoyl-beta-D-glucuronide + UDP  (cytosol)
   Genes: UGT2B10 or UGT2A3 or UGT2B28 or UGT3A1 or UGT2B4 or UGT1A6 or UGT3A2 or UGT2B7 or UGT2A1 or UGT2B15 or UGT2B17 or UGT2B11 or UGT1A5 or UGT1A9 or UGT1A1 or UGT1A8 or UGT1A10 or UGT1A3 or UGT1A7 or UGT1A4
   Evidence: PMID 8295481

64. retinal dehydrogenase (13-cis-retinal) (MAR06675), EC 1.2.1.36
   13-cis-retinal + H2O + NAD+ <-> 13-cis-retinoate + 2 H+ + NADH  (cytosol)
   Genes: ALDH1A2 or ALDH1A1
   Evidence: PMID 10559215, 11007799

65. glucuronosyltransferase (13-cis-retinoate) (MAR06679), EC 2.4.1.17
   13-cis-retinoate + UDP-glucuronate -> 13-cis-retinoyl-glucuronide + UDP  (cytosol)
   Genes: UGT2B10 or UGT2A3 or UGT2B28 or UGT3A1 or UGT2B4 or UGT1A6 or UGT3A2 or UGT2B7 or UGT2A1 or UGT2B15 or UGT2B17 or UGT2B11 or UGT1A5 or UGT1A9 or UGT1A1 or UGT1A8 or UGT1A10 or UGT1A3 or UGT1A7 or UGT1A4
   Evidence: PMID 10702251

66. cytochrome P450 (13-cis-retinoate) (MAR06681), EC 1.14.-.-
   13-cis-retinoate + H+ + NADPH + O2 -> H2O + NADP+ + 4-hydroxy-13-cis-retinoate  (cytosol)
   Genes: CYP3A4 or CYP2C8 or CYP3A7 or CYP2C9 or CYP2B6 or CYP2C19 or CYP3A5 or CYP26A1 or CYP26C1
   Evidence: PMID 11911845, 20421446, 25039756, 29476041
   Note: CYP1B1 and CYP4A11 had the lowest activities in a single-CYP screen (PMID:11911845) without later confirmation and are not included.

67. cytochrome P450 (4-hydroxy-13-cis-retinoate) (MAR20197), EC 1.14.-.-
   H+ + NADPH + O2 + 4-hydroxy-13-cis-retinoate -> 4-oxo-13-cis-retinoate + 2 H2O + NADP+  (cytosol)
   Genes: CYP3A4 or CYP2C8 or CYP3A5 or CYP2C19 or CYP2B6 or CYP2C9
   Evidence: PMID 11911845, 25039756
   Note: Single-isoform evidence: recombinant CYP3A4, CYP2C8, CYP2C19, CYP3A5, CYP2C9 and CYP2B6 form 4-oxo-13-cis-retinoate from 13-cis-retinoate through the 4-hydroxy intermediate (PMID:25039756). CYP3A7 has data for the 4-hydroxylation only (PMID:11911845).

68. cytochrome P450 (13-cis-retinoate) (MAR06683), EC 1.14.-.-
   13-cis-retinoate + H+ + NADPH + O2 -> 5,6-epoxy-13-cis-retinoate + H2O + NADP+  (cytosol)
   Genes: CYP26B1
   Evidence: PMID 11221542

69. glucuronosyltransferase (5,6-epoxy-13-cis-retinoate) (MAR06685), EC 2.4.1.17
   5,6-epoxy-13-cis-retinoate + UDP-glucuronate -> rac-5,6-epoxy-retinoyl-beta-D-glucuronide + UDP  (cytosol)
   Genes: UGT2B10 or UGT2A3 or UGT2B28 or UGT3A1 or UGT2B4 or UGT1A6 or UGT3A2 or UGT2B7 or UGT2A1 or UGT2B15 or UGT2B17 or UGT2B11 or UGT1A5 or UGT1A9 or UGT1A1 or UGT1A8 or UGT1A10 or UGT1A3 or UGT1A7 or UGT1A4
   Evidence: PMID 10702251

70. cytochrome P450 (13-cis-retinoate) (MAR06687), EC 1.14.-.-
   13-cis-retinoate + H+ + NADPH + O2 -> 5,8-epoxy-13-cis-retinoate + H2O + NADP+  (cytosol)
   Genes: CYP26B1
   Evidence: PMID 11221542

71. 13-cis-retinal oxidation (MAR08699)
   13-cis-retinal + H2O + NADP+ <-> 13-cis-retinoate + 2 H+ + NADPH  (cytosol)

72. retinal dehydrogenase (13-cis-retinal) (MAR06676), EC 1.2.1.36
   13-cis-retinal + H2O + NAD+ <-> 13-cis-retinoate + 2 H+ + NADH  (endoplasmic reticulum)
   Genes: ALDH1A2 or ALDH1A1
   Evidence: PMID 10559215, 11007799

73. glucuronosyltransferase (13-cis-retinoate) (MAR06680), EC 2.4.1.17
   13-cis-retinoate + UDP-glucuronate -> 13-cis-retinoyl-beta-D-glucuronide + UDP  (endoplasmic reticulum)
   Genes: UGT2B10 or UGT2A3 or UGT2B28 or UGT3A1 or UGT2B4 or UGT1A6 or UGT3A2 or UGT2B7 or UGT2A1 or UGT2B15 or UGT2B17 or UGT2B11 or UGT1A5 or UGT1A9 or UGT1A1 or UGT1A8 or UGT1A10 or UGT1A3 or UGT1A7 or UGT1A4
   Evidence: PMID 10702251

74. cytochrome P450 (13-cis-retinoate) (MAR06682), EC 1.14.-.-
   13-cis-retinoate + H+ + NADPH + O2 -> H2O + NADP+ + 4-hydroxy-13-cis-retinoate  (endoplasmic reticulum)
   Genes: CYP3A4 or CYP2C8 or CYP3A7 or CYP2C9 or CYP2B6 or CYP2C19 or CYP3A5 or CYP26A1 or CYP26C1
   Evidence: PMID 11911845, 20421446, 25039756, 29476041
   Note: CYP1B1 and CYP4A11 had the lowest activities in a single-CYP screen (PMID:11911845) without later confirmation and are not included.

75. cytochrome P450 (4-hydroxy-13-cis-retinoate) (MAR20198), EC 1.14.-.-
   H+ + NADPH + O2 + 4-hydroxy-13-cis-retinoate -> 4-oxo-13-cis-retinoate + 2 H2O + NADP+  (endoplasmic reticulum)
   Genes: CYP3A4 or CYP2C8 or CYP3A5 or CYP2C19 or CYP2B6 or CYP2C9
   Evidence: PMID 11911845, 25039756
   Note: Single-isoform evidence: recombinant CYP3A4, CYP2C8, CYP2C19, CYP3A5, CYP2C9 and CYP2B6 form 4-oxo-13-cis-retinoate from 13-cis-retinoate through the 4-hydroxy intermediate (PMID:25039756). CYP3A7 has data for the 4-hydroxylation only (PMID:11911845).

76. cytochrome P450 (13-cis-retinoate) (MAR06684), EC 1.14.-.-
   13-cis-retinoate + H+ + NADPH + O2 -> 5,6-epoxy-13-cis-retinoate + H2O + NADP+  (endoplasmic reticulum)
   Genes: CYP26B1
   Evidence: PMID 11221542

77. glucuronosyltransferase (5,6-epoxy-13-cis-retinoate) (MAR06686), EC 2.4.1.17
   5,6-epoxy-13-cis-retinoate + UDP-glucuronate -> rac-5,6-epoxy-retinoyl-beta-D-glucuronide + UDP  (endoplasmic reticulum)
   Genes: UGT2B10 or UGT2A3 or UGT2B28 or UGT3A1 or UGT2B4 or UGT1A6 or UGT3A2 or UGT2B7 or UGT2A1 or UGT2B15 or UGT2B17 or UGT2B11 or UGT1A5 or UGT1A9 or UGT1A1 or UGT1A8 or UGT1A10 or UGT1A3 or UGT1A7 or UGT1A4
   Evidence: PMID 10702251

78. glucuronosyltransferase (13-cis-retinoate) (MAR08717), EC 2.4.1.17
   13-cis-retinoate + UDP-glucuronate -> 13-cis-retinoyl-glucuronide + UDP  (endoplasmic reticulum)
   Genes: UGT1A1 or UGT1A8 or UGT1A10

79. cytochrome P450 (13-cis-retinal) (MAR06677), EC 1.14.-.-
   13-cis-retinal + H+ + NADPH + O2 -> 4-OH-13-cis-retinal + H2O + NADP+  (cytosol)
   Genes: CYP26A1
   Evidence: PMID 9647871

80. cytochrome P450 (13-cis-retinal) (MAR06678), EC 1.14.-.-
   13-cis-retinal + H+ + NADPH + O2 -> 4-OH-13-cis-retinal + H2O + NADP+  (endoplasmic reticulum)
   Genes: CYP26A1
   Evidence: PMID 9647871

81. A2PE-H2 to A2PE conversion (MAR06692)
   A2PE-H2 + FAD <-> A2PE + FADH2  (cytosol)

82. A2PE hydrolysis (MAR06693)
   A2PE + H2O <-> H+ + N-retinylidene-N-retinylethanolamine + phosphatidate-LD-PE pool  (cytosol)

83. N-retinylidene-N-retinylethanolamine to iso-A2E(13-cis) conversion (MAR06694)
   N-retinylidene-N-retinylethanolamine <-> iso-A2E(13-cis)  (cytosol)
   Evidence: PMID 10852960, 11756445, 11756445

84. N-retinylidene-N-retinylethanolamine to iso-A2E(11-cis) conversion (MAR06695)
   N-retinylidene-N-retinylethanolamine <-> iso-A2E(11-cis)  (cytosol)
   Evidence: PMID 11756445, 10852960

85. N-retinylidene-N-retinylethanolamine to iso-A2E(9-cis) conversion (MAR06697)
   N-retinylidene-N-retinylethanolamine <-> iso-A2E(9-cis)  (cytosol)
   Evidence: PMID 10852960, 11756445

86. N-retinylidene-N-retinylethanolamine to iso-A2E(9,13-di-cis) conversion (MAR06699)
   N-retinylidene-N-retinylethanolamine <-> iso-A2E(9,13-di-cis)  (cytosol)
   Evidence: PMID 11756445, 10852960, 11756445

87. beta-carotene:oxygen 15,15'-oxidoreductase (bond-cleaving) (MAR08697), EC 3.1.6.14
   beta-carotene + O2 -> 2 retinal  (cytosol)
   Genes: BCO1

88. MAR20001, EC 1.1.1.105
   NAD+ + retinol -> H+ + NADH + retinal  (nucleus)
   Genes: ADH4

89. MAR20011, EC 1.2.1.36
   H2O + NAD+ + retinal -> 2 H+ + NADH + retinoate  (nucleus)
   Genes: ALDH1A3

90. MAR20003, EC 1.1.1.315
   9-cis-retinol + NAD+ -> 9-cis-retinal + H+ + NADH  (nucleus)
   Genes: ADH4

91. MAR20007, EC 1.1.1.105
   20-HETE + NAD+ -> H+ + NADH + 20-oxo-(5Z,8Z,11Z,14Z)-eicosatetraenoate  (nucleus)
   Genes: ADH4

92. MAR20005, EC 1.1.1.105
   H2O + NAD+ + 20-oxo-(5Z,8Z,11Z,14Z)-eicosatetraenoate -> 2 H+ + NADH + (5Z,8Z,11Z,14Z)-eicosatetraenedioate  (nucleus)
   Genes: ADH4

93. MAR20008, EC 1.1.1.-
   20-HETE + NAD+ -> H+ + NADH + 20-oxo-(5Z,8Z,11Z,14Z)-eicosatetraenoate  (cytosol)
   Genes: ADH4 or ADH5

94. MAR20006, EC 1.1.1.-
   H2O + NAD+ + 20-oxo-(5Z,8Z,11Z,14Z)-eicosatetraenoate -> 2 H+ + NADH + (5Z,8Z,11Z,14Z)-eicosatetraenedioate  (cytosol)
   Genes: ADH4 or ADH5

Genes: RDH11, DHRS9, RDH8, RDH10, RDH12, DHRS3, HSD17B6, RDH5, SDR16C5, ADH6, ADH1A, ADH7, ADH1B, ADH5, ADH4, ADH1C, CYP26A1, DGAT2, RBP2, RBP1, LRAT, AWAT2, DGAT1, PNPLA4, LIPE, PNPLA3, LIPG, AADAC, DAGLA, RBP4, CES5A, DAGLB, LIPC, CEL, CES3, CES2, PNLIP, PNPLA2, LIPF, PNLIPRP1, CES1, PNLIPRP3, PNLIPRP2, RPE65, RDH16, RLBP1, DHRS4, DHRS4L2, RBP3, AWAT1, SCARF2, CYP26B1, ALDH1A2, ALDH1A1, ALDH1A3, CYP1A2, CYP3A43, CYP2D6, CYP3A5, CYP2C18, CYP2E1, CYP2J2, CYP1B1, CYP2C9, CYP2C8, CYP1A1, CYP4B1, CYP3A4, CYP3A7, CYP2C19, CYP2S1, CYP4F11, CYP4Z1, CYP4F12, CYP4F8, CYP2B6, CYP2F1, CYP2A13, CYP2A7, CYP2A6, CYP2U1, CYP26C1, UGT2B10, UGT2A3, UGT2B28, UGT3A1, UGT2B4, UGT1A6, UGT3A2, UGT2B7, UGT2A1, UGT2B15, UGT2B17, UGT2B11, UGT1A5, UGT1A9, UGT1A1, UGT1A8, UGT1A10, UGT1A3, UGT1A7, UGT1A4, HTATIP2, MDH1B, CBR4, CTBP1, RDH13, BDH2, HSD11B1L, SDR9C7, HSD11B2, SDR42E2, SDR42E1, WWOX, AKR1C1, AKR1B10, HSD17B11, AKR1C4, HSD17B8, AKR1B15, RDH14, BCO1